One subsystem of Path2Models BMID000000141139, a genome-scale metabolic model of Stenotrophomonas maltophilia (strain R551-3): 4 reactions and 7 genes.
The model assigns no subsystems; reactions are grouped by the KEGG pathway of their KEGG reaction, so a group may be only a fragment of its pathway. Arrows are two-way because the pipeline did not curate directions.

reaction | equation | compartment | EC | gene rule | PMID
D-Ribulose-5-phosphate 3-epimerase | D-xylulose 5-phosphate(2-) ⇌ D-ribulose 5-phosphate(2-) | intracellular | 5.1.3.1 | Smal_3725 or MetaCyc_GH1H_3803_MONOMER | -
UTP:alpha-D-glucose-1-phosphate uridylyltransferase | H(+) + diphosphate(3-) + UDP-D-glucose(2-) ⇌ H(+) + UTP (3-) + alpha-D-glucose 1-phosphate(2-) | intracellular | 2.7.7.9 | Smal_1652 or MetaCyc_GH1H_1704_MONOMER | -
UDP-glucose:NAD+ 6-oxidoreductase | H2O + UDP-D-glucose(2-) + 2 NAD(+) ⇌ 3 H(+) + 2 NADH(2-) + UDP-alpha-D-glucuronate(3-) | intracellular | 1.1.1.22 | Smal_2616 or MetaCyc_GH1H_2677_MONOMER | -
2,5-dioxopentanoate:NADP+ 5-oxidoreductase | H2O + NADP(+) + 2,5-dioxopentanoate ⇌ 2 H(+) + 2-oxoglutarate + NADPH | intracellular | 1.2.1.-, 1.2.1.26, 1.2.1.3 | Smal_1728 | -

Subsystem: Pentose and glucuronate interconversions